Acylglycerides metabolism in Homo sapiens
Subsystem of blankName (saracardoso/Metabolic_Models), a genome-scale metabolic model of Homo sapiens. It holds 21 reactions and 39 genes.

reaction | equation | compartment | EC | gene rule | PMID
MAR00001 | chylomicron → chylomicron remnant + 77243 TAG-chylomicron pool | extracellular | 3.1.1.34, 3.1.1.23 | MGLL or ABHD12 or SDC1 or HSPG2 or ABHD6 or LPL or GPIHBP1 | 3942763, 1279089, 5057882, 8728311, 16200213 Closed in the default model.
MAR00002 | H2O + TAG-chylomicron pool → 1,2-diacylglycerol-chylomicron pool + fatty acid-chylomicron pool | extracellular | 3.1.1.34 | LPL | -
MAR00003 | 1,2-diacylglycerol-chylomicron pool + H2O → 1-acylglycerol-chylomicron pool + fatty acid-chylomicron pool | extracellular | 3.1.1.3 | PNPLA4 or LIPE or PNPLA3 or LIPG or AADAC or DAGLA or DAGLB or LIPC or CEL or PNLIP or PNPLA2 or LIPF or PNLIPRP1 or PNLIPRP3 or PNLIPRP2 | 11040182, 1379598, 11812220, 15224187 Closed in the default model.
MAR00005 | 1-acylglycerol-chylomicron pool + H2O → glycerol + fatty acid-chylomicron pool | cytosol | 3.1.1.23 | MGLL or ABHD12 or ABHD6 | 2318975, 15272052, 8526865, 889853, 9341166 Closed in the default model.
MAR00449 | FAD + sn-glycerol-3-phosphate → DHAP + FADH2 | mitochondria | 1.1.5.3 | GPD2 | 7821823, 8687421, 8163052 Closed in the default model.
MAR00668 | 1,2-diacylglycerol-LD-PI pool + H2O → 1-acylglycerol-LD-PI pool + H+ + fatty acid pool | cytosol | 3.1.1.3 | PNPLA4 or LIPE or PNPLA3 or LIPG or AADAC or DAGLA or DAGLB or LIPC or CEL or PNLIP or PNPLA2 or LIPF or PNLIPRP1 or PNLIPRP3 or PNLIPRP2 | 11812220, 15224187
MAR00683 | 1-acylglycerol-LD-PI pool + H2O → glycerol + H+ + fatty acid pool | cytosol | 3.1.1.23 | MGLL or ABHD12 or ABHD6 | 15272052, 8526865, 889853, 9341166
MAR00669 | 1,2-diacylglycerol-LD-PC pool + H2O → 1-acylglycerol-LD-PC pool + H+ + fatty acid pool | cytosol | 3.1.1.3 | PNPLA4 or LIPE or PNPLA3 or LIPG or AADAC or DAGLA or DAGLB or LIPC or CEL or PNLIP or PNPLA2 or LIPF or PNLIPRP1 or PNLIPRP3 or PNLIPRP2 | 11812220, 15224187 Closed in the default model.
MAR00680 | 1-acylglycerol-LD-PC pool + H2O → glycerol + H+ + fatty acid pool | cytosol | 3.1.1.23 | MGLL or ABHD12 or ABHD6 | 15272052, 8526865, 889853, 9341166 Closed in the default model.
MAR00670 | 1,2-diacylglycerol-LD-PE pool + H2O → 1-acylglycerol-LD-PE pool + H+ + fatty acid pool | cytosol | 3.1.1.3 | PNPLA4 or LIPE or PNPLA3 or LIPG or AADAC or DAGLA or DAGLB or LIPC or CEL or PNLIP or PNPLA2 or LIPF or PNLIPRP1 or PNLIPRP3 or PNLIPRP2 | 11812220, 15224187
MAR00681 | 1-acylglycerol-LD-PE pool + H2O → glycerol + H+ + fatty acid pool | cytosol | 3.1.1.23 | MGLL or ABHD12 or ABHD6 | 15272052, 8526865, 889853, 9341166
MAR00671 | 1,2-diacylglycerol-LD-PS pool + H2O → 1-acylglycerol-LD-PS pool + H+ + fatty acid pool | cytosol | 3.1.1.3 | PNPLA4 or LIPE or PNPLA3 or LIPG or AADAC or DAGLA or DAGLB or LIPC or CEL or PNLIP or PNPLA2 or LIPF or PNLIPRP1 or PNLIPRP3 or PNLIPRP2 | 11812220, 15224187 Closed in the default model.
MAR00682 | 1-acylglycerol-LD-PS pool + H2O → glycerol + H+ + fatty acid pool | cytosol | 3.1.1.23 | MGLL or ABHD12 or ABHD6 | 15272052, 8526865, 889853, 9341166 Closed in the default model.
MAR00672 | 1,2-diacylglycerol-LD-SM pool + H2O → 1-acylglycerol-LD-SM pool + H+ + fatty acid pool | cytosol | 3.1.1.3 | PNPLA4 or LIPE or PNPLA3 or LIPG or AADAC or DAGLA or DAGLB or LIPC or CEL or PNLIP or PNPLA2 or LIPF or PNLIPRP1 or PNLIPRP3 or PNLIPRP2 | 11812220, 15224187 Closed in the default model.
MAR00684 | 1-acylglycerol-LD-SM pool + H2O → glycerol + H+ + fatty acid pool | cytosol | 3.1.1.23 | MGLL or ABHD12 or ABHD6 | 15272052, 8526865, 889853, 9341166 Closed in the default model.
MAR07588 | DHAP + acyl-CoA pool → acylglycerone-phosphate + CoA | cytosol | 2.3.1.42 | GNPAT | -
MAR00604 | 1,2-diacylglycerol-LD-TAG pool + ATP → ADP + H+ + phosphatidate-LD-TAG pool | cytosol | 2.7.1.107 | DGKG or DGKA or DGKD or DGKH or DGKB or DGKQ or DGKZ or DGKE or DGKI or DGKK | - Closed in the default model.
MAR00605 | 1,2-diacylglycerol-LD-TAG pool + acyl-CoA pool → CoA + TAG-LD pool | cytosol | 2.3.1.20, 2.3.1.22 | DGAT2 or MOGAT3 or MOGAT1 or MOGAT2 or DGAT1 | 9789033 Closed in the default model.
MAR00665 | H2O + TAG-LD pool → 1,2-diacylglycerol-LD-TAG pool + H+ + fatty acid pool | cytosol | 3.1.1.3 | PNPLA4 or LIPE or PNPLA3 or LIPG or AADAC or DAGLA or DAGLB or LIPC or CEL or PNLIP or PNPLA2 or LIPF or PNLIPRP1 or PNLIPRP3 or PNLIPRP2 | 11812220, 15224187 Closed in the default model.
MAR00667 | 1,2-diacylglycerol-LD-TAG pool + H2O → 1-acylglycerol-LD-TG1 pool + H+ + fatty acid pool | cytosol | 3.1.1.3 | PNPLA4 or LIPE or PNPLA3 or LIPG or AADAC or DAGLA or DAGLB or LIPC or CEL or PNLIP or PNPLA2 or LIPF or PNLIPRP1 or PNLIPRP3 or PNLIPRP2 | 11812220, 15224187 Closed in the default model.
MAR00679 | 1-acylglycerol-LD-TG1 pool + H2O → glycerol + H+ + fatty acid pool | cytosol | 3.1.1.23 | MGLL or ABHD12 or ABHD6 | 15272052, 8526865, 889853, 9341166 Closed in the default model.

Genes: MGLL, ABHD12, SDC1, HSPG2, ABHD6, LPL, GPIHBP1, PNPLA4, LIPE, PNPLA3, LIPG, AADAC, DAGLA, DAGLB, LIPC, CEL, PNLIP, PNPLA2, LIPF, PNLIPRP1, PNLIPRP3, PNLIPRP2, GPD2, DGKG, DGKA, DGKD, DGKH, DGKB, DGKQ, DGKZ, DGKE, DGKI, DGKK, DGAT2, MOGAT3, MOGAT1, MOGAT2, DGAT1, GNPAT